bin32.fa_assembly.RAST.mdl (vicru93/Community-scale-metabolic-modelling-in-AD): Phosphonate and phosphinate metabolism
Organism: an organism or community that the file does not name
3 reactions and 4 genes.
The model file names no subsystems; reactions are grouped by the subsystem or pathway that their identifiers have in BiGG, VMH, KEGG or MetaCyc, so a group may be only a fragment of its pathway.

1. (2-Aminoethyl)phosphonate:pyruvate aminotransferase (rxn02900_c0), EC 2.6.1.37
   Pyruvate + Ciliatine ⇌ L-Alanine + Phosphonoacetaldehyde  (cytosol)
   Genes: bin32.fa_assembly.RAST.CDS.50

2. Phosphoenolpyruvate 2,3-phosphonomutase (rxn00462_c0), EC 5.4.2.9
   Phosphoenolpyruvate ⇌ 3-Phosphonopyruvate  (cytosol)
   Genes: bin32.fa_assembly.RAST.CDS.383

3. 3-phosphonopyruvate carboxy-lyase (rxn02845_c0), EC 4.1.1.82
   2 H+ + 3-Phosphonopyruvate → CO2 + Phosphonoacetaldehyde  (cytosol)
   Genes: bin32.fa_assembly.RAST.CDS.49 and bin32.fa_assembly.RAST.CDS.49_mRNA